Pathway: Metabolic pathways - Falsirhodobacter algicola (part 6 of 6)
KEGG pathway fap01100
Organism: Falsirhodobacter algicola (Prokaryotes > Bacteria > Alphaproteobacteria > Falsirhodobacter)
Genes are placed on KEGG's reference pathway by orthology. The organism may not use every step.
Only part of this genome's gene assignments is listed here.

[Further reactions]
  S-(Hydroxymethyl)glutathione <=> S-Formylglutathione. S-(Hydroxymethyl)glutathione + NAD+ <=> S-Formylglutathione + NADH + H+ (R06983, EC 1.1.1.284). Catalysed by S-(hydroxymethyl)glutathione dehydrogenase / alcohol dehydrogenase: GR316_00905.
  S-Formylglutathione <=> Formate. S-Formylglutathione + H2O <=> Formate + Glutathione (R00527, EC 3.1.2.12). Catalysed by S-formylglutathione hydrolase: fghA (GR316_09680).
  Methylamine <=> N-Methyl-L-glutamate. Methylamine + L-Glutamate <=> Ammonia + N-Methyl-L-glutamate (R01586, EC 2.1.1.21). Catalysed by methylamine---glutamate N-methyltransferase subunit A: GR316_12295; methylamine---glutamate N-methyltransferase subunit B: GR316_12290; methylamine---glutamate N-methyltransferase subunit C: GR316_12285.
  N-Methyl-L-glutamate <=> Formaldehyde. N-Methyl-L-glutamate + Acceptor + H2O <=> L-Glutamate + Formaldehyde + Reduced acceptor (R00609, EC 1.5.99.5). Catalysed by methylglutamate dehydrogenase subunit A: GR316_12275; methylglutamate dehydrogenase subunit B: GR316_12270; methylglutamate dehydrogenase subunit C: GR316_12265; methylglutamate dehydrogenase subunit D: GR316_12260.
  Trimethylamine <=> Trimethylamine N-oxide. Trimethylamine + NADPH + H+ + Oxygen <=> Trimethylamine N-oxide + NADP+ + H2O (R05623, EC 1.14.13.148). Catalysed by trimethylamine monooxygenase: GR316_12235.
  D-Galactaro-1,5-lactone <=> D-Galactaro-1,4-lactone (R10846, EC 5.4.1.4). Catalysed by D-galactarolactone isomerase: GR316_01445.
  Molybdoenzyme molybdenum cofactor <=> Guanylyl molybdenum cofactor. Molybdoenzyme molybdenum cofactor + GTP <=> Guanylyl molybdenum cofactor + Diphosphate (R11581, EC 2.7.7.77). Catalysed by molybdenum cofactor guanylyltransferase: mobA (GR316_01705).
  Molybdoenzyme molybdenum cofactor <=> Cytidylyl molybdenum cofactor. Molybdoenzyme molybdenum cofactor + CTP <=> Cytidylyl molybdenum cofactor + Diphosphate (R11582, EC 2.7.7.76). Catalysed by molybdenum cofactor cytidylyltransferase: GR316_11870.
  Ureidoacrylate <=> Aminoacrylate. Ureidoacrylate + H2O <=> Aminoacrylate + Carbamate (R09980, EC 3.5.1.110). Catalysed by ureidoacrylate peracid hydrolase: GR316_12325.
  Dopamine <=> 3,4-Dihydroxyphenylacetaldehyde. Dopamine + H2O + Oxygen <=> 3,4-Dihydroxyphenylacetaldehyde + Ammonia + Hydrogen peroxide (R04300, EC 1.4.3.-). Catalysed by tyramine oxidase subunit B: GR316_12170.
  5-Oxoproline <=> L-Glutamate. ATP + 5-Oxoproline + 2 H2O <=> ADP + Orthophosphate + L-Glutamate (R00251, EC 3.5.2.9). Catalysed by 5-oxoprolinase (ATP-hydrolysing) subunit A: pxpA (GR316_13150).
  Propanoate <=> Propanoyl-CoA. ATP + Propanoate + CoA <=> AMP + Diphosphate + Propanoyl-CoA (R00925, EC 6.2.1.1). Catalysed by acetyl-CoA synthetase: acs.
  myo-Inositol 4-phosphate <=> myo-Inositol. myo-Inositol 4-phosphate + H2O <=> myo-Inositol + Orthophosphate (R01186, EC 3.1.3.25). Catalysed by myo-inositol-1(or 4)-monophosphatase: GR316_09455, GR316_12970.
  Carboxyspermidine <=> Spermidine. Carboxyspermidine <=> Spermidine + CO2 (R09081, EC 4.1.1.96). Catalysed by carboxynorspermidine decarboxylase: GR316_07760.
  3,4-Dihydroxymandelaldehyde <=> 3,4-Dihydroxyphenylethyleneglycol. 3,4-Dihydroxyphenylethyleneglycol + NAD+ <=> 3,4-Dihydroxymandelaldehyde + NADH + H+ (R04880, EC 1.1.1.1). Catalysed by S-(hydroxymethyl)glutathione dehydrogenase / alcohol dehydrogenase: GR316_00905.
  Creatinine <=> N-Methylhydantoin. Creatinine + H2O <=> N-Methylhydantoin + Ammonia (R02922, EC 3.5.4.21). Catalysed by cytosine/creatinine deaminase: GR316_08510.
  L-Glutamate 5-semialdehyde <=> L-Glutamate. L-Glutamate 5-semialdehyde + NAD+ + H2O <=> L-Glutamate + NADH + H+ (R00245, EC 1.2.1.88). Catalysed by RHH-type transcriptional regulator, proline utilization regulon repressor / proline dehydrogenase / delta 1-pyrroline-5-carboxylate dehydrogenase: putA.
  3'-Phosphoadenylyl sulfate <=> Adenylyl sulfate. 3'-Phosphoadenylyl sulfate + H2O <=> Adenylyl sulfate + Orthophosphate (R00508, EC 3.1.3.7). Catalysed by 3'(2'), 5'-bisphosphate nucleotidase: cysQ (GR316_07035).
  D-Galactose <=> D-Galactono-1,4-lactone. D-Galactose + NAD+ <=> D-Galactono-1,4-lactone + NADH + H+ (R01094, EC 1.1.1.48). Catalysed by D-galactose 1-dehydrogenase: GR316_12410.
  D-Galactose <=> D-Galactono-1,4-lactone. D-Galactose + NADP+ <=> D-Galactono-1,4-lactone + NADPH + H+ (R01097, EC 1.1.1.48). Catalysed by D-galactose 1-dehydrogenase: GR316_12410.
  UDP-L-arabinose <=> UDP-L-arabinofuranose (R09009, EC 5.4.99.9). Catalysed by UDP-galactopyranose mutase: GR316_07280.
  Lactose <=> alpha-D-Glucose + D-Galactose. Lactose + H2O <=> alpha-D-Glucose + D-Galactose (R01678, EC 3.2.1.23). Catalysed by beta-galactosidase: GR316_12400.
  Raffinose <=> Sucrose. Raffinose + H2O <=> D-Galactose + Sucrose (R01103, EC 3.2.1.22). Catalysed by alpha-galactosidase: GR316_12440.
  Melibiose <=> D-Glucose. Melibiose + H2O <=> D-Galactose + D-Glucose (R01101, EC 3.2.1.22). Catalysed by alpha-galactosidase: GR316_12440.
  D-Gal alpha 1->6D-Gal alpha 1->6D-Glucose <=> D-Galactose. D-Gal alpha 1->6D-Gal alpha 1->6D-Glucose + H2O <=> D-Galactose + Melibiose (R05549, EC 3.2.1.22). Catalysed by alpha-galactosidase: GR316_12440.
  Raffinose <=> Stachyose. Stachyose + H2O <=> Raffinose + D-Galactose (R03634, EC 3.2.1.22). Catalysed by alpha-galactosidase: GR316_12440.
  sn-Glycerol 3-phosphate <=> Glycerone phosphate. sn-Glycerol 3-phosphate + NAD+ <=> Glycerone phosphate + NADH + H+ (R00842, EC 1.1.1.94). Catalysed by glycerol-3-phosphate dehydrogenase (NAD(P)+): GR316_11810.
  sn-Glycerol 3-phosphate <=> Glycerone phosphate. sn-Glycerol 3-phosphate + NADP+ <=> Glycerone phosphate + NADPH + H+ (R00844, EC 1.1.1.94). Catalysed by glycerol-3-phosphate dehydrogenase (NAD(P)+): GR316_11810.
  sn-Glycerol 3-phosphate <=> Glycerol. ATP + Glycerol <=> ADP + sn-Glycerol 3-phosphate (R00847, EC 2.7.1.30). Catalysed by glycerol kinase: glpK (GR316_00110).
  sn-Glycerol 3-phosphate <=> Glycerone phosphate. sn-Glycerol 3-phosphate + FAD <=> Glycerone phosphate + FADH2 (R00848, EC 1.1.5.3). Catalysed by glycerol-3-phosphate dehydrogenase: GR316_00105.
  sn-Glycerol 3-phosphate <=> 1-Acyl-sn-glycerol 3-phosphate. Acyl phosphate + sn-Glycerol 3-phosphate <=> 1-Acyl-sn-glycerol 3-phosphate + Orthophosphate (R12241, EC 2.3.1.275). Catalysed by acyl phosphate:glycerol-3-phosphate acyltransferase: plsY (GR316_10395).
  N-Acetyl-D-glucosamine 6-phosphate <=> D-Glucosamine 6-phosphate. N-Acetyl-D-glucosamine 6-phosphate + H2O <=> D-Glucosamine 6-phosphate + Acetate (R02059, EC 3.5.1.25). Catalysed by N-acetylglucosamine-6-phosphate deacetylase: GR316_12850.
  Lactosylceramide <=> Globotriaosylceramide. H2O + Globotriaosylceramide <=> D-Galactose + Lactosylceramide (R05961, EC 3.2.1.22). Catalysed by alpha-galactosidase: GR316_12440.
  4-Deoxy-L-threo-hex-4-enopyranuronate <=> 5-Dehydro-4-deoxy-D-glucuronate (R13196, EC 4.2.99.25). Catalysed by unsaturated pyranuronate lyase: GR316_12740.
  Ethanolamine <=> Acetaldehyde. Ethanolamine <=> Acetaldehyde + Ammonia (R00749, EC 4.3.1.7). Catalysed by ethanolamine ammonia-lyase large subunit: GR316_05105; ethanolamine ammonia-lyase small subunit: eutC (GR316_05110).
  CDP-diacylglycerol <=> Phosphatidylglycerophosphate. CDP-diacylglycerol + sn-Glycerol 3-phosphate <=> CMP + Phosphatidylglycerophosphate (R01801, EC 2.7.8.5). Catalysed by CDP-diacylglycerol---glycerol-3-phosphate 3-phosphatidyltransferase: pgsA (GR316_08385).
  Phosphatidylglycerophosphate <=> Phosphatidylglycerol. Phosphatidylglycerophosphate + H2O <=> Phosphatidylglycerol + Orthophosphate (R02029, EC 3.1.3.27). Catalysed by phosphatidylglycerophosphatase A: GR316_02530.
  D-Glucose 6-phosphate <=> D-Glucose. ATP + D-Glucose <=> ADP + D-Glucose 6-phosphate (R00299, EC 2.7.1.2). Catalysed by glucokinase: GR316_02500.
  D-Glucose 6-phosphate <=> D-Fructose 6-phosphate (R00771, EC 5.3.1.9). Catalysed by glucose-6-phosphate isomerase: GR316_03570.
  D-Ornithine <=> 5-Amino-2-oxopentanoic acid. D-Ornithine + 2-Oxo acid <=> 5-Amino-2-oxopentanoic acid + D-Amino acid (R02459, EC 2.6.1.21). Catalysed by D-alanine transaminase: GR316_06315.
  Lactosylceramide <=> Glucosylceramide. Lactosylceramide + H2O <=> Glucosylceramide + D-Galactose (R03355, EC 3.2.1.23). Catalysed by beta-galactosidase: GR316_12400.
  Glutathione <=> Cys-Gly. Glutathione + H2O <=> Cys-Gly + L-Glutamate (R00494, EC 3.4.19.13). Catalysed by gamma-glutamyltranspeptidase / glutathione hydrolase: GR316_11165.
  Cys-Gly <=> Glycine + L-Cysteine. Cys-Gly + H2O <=> L-Cysteine + Glycine (R00899, EC 3.4.11.1, 3.4.11.2). Catalysed by leucyl aminopeptidase: GR316_04640, GR316_06670; aminopeptidase N: pepN (GR316_04455).
  Glutathione <=> (5-L-Glutamyl)-L-amino acid. Glutathione + L-Amino acid <=> Cys-Gly + (5-L-Glutamyl)-L-amino acid (R01262, EC 2.3.2.2). Catalysed by gamma-glutamyltranspeptidase / glutathione hydrolase: GR316_11165.
  Glutathione <=> R-S-Glutathione. RX + Glutathione <=> Halide + R-S-Glutathione (R03522, EC 2.5.1.18). Catalysed by glutathione S-transferase: GR316_07470, GR316_10810.
  R-S-Glutathione <=> R-S-Cysteinylglycine. R-S-Glutathione + H2O <=> R-S-Cysteinylglycine + L-Glutamate (R03916, EC 2.3.2.2). Catalysed by gamma-glutamyltranspeptidase / glutathione hydrolase: GR316_11165.
  R-S-Cysteinylglycine <=> S-Substituted L-cysteine. R-S-Cysteinylglycine + H2O <=> S-Substituted L-cysteine + Glycine (R04951, EC 3.4.11.1, 3.4.11.2). Catalysed by leucyl aminopeptidase: GR316_04640, GR316_06670; aminopeptidase N: pepN.
  Glutathione disulfide <=> Glutathione. 2 Glutathione + NADP+ <=> Glutathione disulfide + NADPH + H+ (R00115, EC 1.8.1.7). Catalysed by glutathione reductase (NADPH): gor (GR316_10825).
  Glutathione <=> 5-Oxoproline + Cys-Gly. Glutathione <=> Cys-Gly + 5-Oxoproline (R11861, EC 4.3.2.7). Catalysed by glutathione-specific gamma-glutamylcyclotransferase: GR316_05605, GR316_10800.
  Glutathione disulfide <=> Glutathione. 2 Glutathione + ROOH <=> Glutathione disulfide + H2O + ROH (R12578, EC 1.11.1.27). Catalysed by glutaredoxin/glutathione-dependent peroxiredoxin: GR316_06600.
  Peptide <=> L-Proline. Peptide + H2O <=> L-Proline + Peptide (R00135, EC 3.4.11.5). Catalysed by proline iminopeptidase: pip (GR316_07100).
  4-Hydroxy-2-oxoglutarate <=> Glyoxylate. 4-Hydroxy-2-oxoglutarate <=> Pyruvate + Glyoxylate (R00470, EC 4.1.3.42). Catalysed by 2-dehydro-3-deoxyphosphogluconate aldolase / (4S)-4-hydroxy-2-oxoglutarate aldolase: eda.
  ITP <=> IMP. ITP + H2O <=> IMP + Diphosphate (R00720, EC 3.6.1.66). Catalysed by XTP/dITP diphosphohydrolase: rdgB; nucleoside triphosphate diphosphatase: mazG.
  ITP <=> IDP. ATP + IDP <=> ADP + ITP (R00722, EC 2.7.4.6). Catalysed by nucleoside-diphosphate kinase: GR316_02120.
  Ethanol <=> Acetaldehyde. Ethanol + NAD+ <=> Acetaldehyde + NADH + H+ (R00754, EC 1.1.1.1). Catalysed by S-(hydroxymethyl)glutathione dehydrogenase / alcohol dehydrogenase: GR316_00905.
  Sucrose 6'-phosphate <=> UDP-glucose. UDP-glucose + D-Fructose 6-phosphate <=> UDP + Sucrose 6'-phosphate (R00766, EC 2.4.1.14). Catalysed by sucrose-phosphate synthase: GR316_12205.
  Mannitol <=> D-Fructose. Mannitol + NAD+ <=> D-Fructose + NADH + H+ (R00868, EC 1.1.1.67). Catalysed by mannitol 2-dehydrogenase: GR316_02440.
  Acyl-[acyl-carrier protein] <=> trans-2,3-Dehydroacyl-[acyl-carrier protein]. Acyl-[acyl-carrier protein] + NADP+ <=> trans-2,3-Dehydroacyl-[acyl-carrier protein] + NADPH + H+ (R01404, EC 1.3.1.10). Catalysed by enoyl-[acyl-carrier protein] reductase I: fabI, GR316_05825.
  5-Methylcytosine <=> Thymine. 5-Methylcytosine + H2O <=> Thymine + Ammonia (R01411, EC 3.5.4.1). Catalysed by cytosine/creatinine deaminase: GR316_08510.
  Cob(I)alamin <=> Cobamide coenzyme. ATP + Cob(I)alamin <=> Triphosphate + Cobamide coenzyme (R01492, EC 2.5.1.17). Catalysed by cob(I)alamin adenosyltransferase: GR316_08760.
  Deoxycytidine <=> dCMP. dCMP + H2O <=> Deoxycytidine + Orthophosphate (R01664, EC 3.1.3.5, 3.1.3.89). Catalysed by 5'/3'-nucleotidase: surE; 5'-nucleotidase: GR316_09130; 5'-nucleotidase / UDP-sugar diphosphatase: GR316_00440.
  Pyridoxal <=> Pyridoxamine. Pyridoxamine + H2O + Oxygen <=> Pyridoxal + Ammonia + Hydrogen peroxide (R01710, EC 1.4.3.5). Catalysed by pyridoxamine 5'-phosphate oxidase: pdxH.
  Pyridoxal <=> Pyridoxine. Pyridoxine + Oxygen <=> Pyridoxal + Hydrogen peroxide (R01711, EC 1.4.3.5). Catalysed by pyridoxamine 5'-phosphate oxidase: pdxH.
  (R)-S-Lactoylglutathione <=> (R)-Lactate. (R)-S-Lactoylglutathione + H2O <=> Glutathione + (R)-Lactate (R01736, EC 3.1.2.6). Catalysed by hydroxyacylglutathione hydrolase: gloB (GR316_05590).
  2-Keto-D-gluconic acid <=> D-Gluconic acid. D-Gluconic acid + FAD <=> 2-Keto-D-gluconic acid + FADH2 (R01741, EC 1.1.99.3). Catalysed by gluconate 2-dehydrogenase alpha chain: GR316_11530; gluconate 2-dehydrogenase gamma chain: GR316_11535.
  O-Acetyl-L-homoserine <=> L-Homoserine. Acetyl-CoA + L-Homoserine <=> CoA + O-Acetyl-L-homoserine (R01776, EC 2.3.1.31). Catalysed by homoserine O-succinyltransferase/O-acetyltransferase: GR316_01535.
  D-Glucosamine <=> D-Glucosamine 6-phosphate. ATP + D-Glucosamine <=> ADP + D-Glucosamine 6-phosphate (R01961, EC 2.7.1.8). Catalysed by glucosamine kinase: GR316_11630, GR316_12825.
  Nicotinamide-beta-riboside <=> Nicotinamide. Nicotinamide-beta-riboside + Orthophosphate <=> Nicotinamide + alpha-D-Ribose 1-phosphate (R02294, EC 2.4.2.1). Catalysed by purine-nucleoside phosphorylase: GR316_00135; purine-nucleoside phosphorylase: deoD.
  Nicotinamide-beta-riboside <=> Nicotinamide D-ribonucleotide. Nicotinamide D-ribonucleotide + H2O <=> Nicotinamide-beta-riboside + Orthophosphate (R02323, EC 3.1.3.5). Catalysed by 5'/3'-nucleotidase: surE; 5'-nucleotidase / UDP-sugar diphosphatase: GR316_00440.
  Nicotinamide D-ribonucleotide <=> NAD+. NAD+ + H2O <=> AMP + Nicotinamide D-ribonucleotide (R00103, EC 3.6.1.22, 3.6.1.9). Catalysed by NAD+ diphosphatase: nudC; nucleoside triphosphate diphosphatase: mazG.
  Nicotinamide D-ribonucleotide <=> NAD+. ATP + Nicotinamide D-ribonucleotide <=> Diphosphate + NAD+ (R00137, EC 2.7.7.18). Catalysed by nicotinate-nucleotide adenylyltransferase: GR316_01385.
  Nicotinamide D-ribonucleotide <=> Nicotinate D-ribonucleotide. Nicotinamide D-ribonucleotide + H2O <=> Nicotinate D-ribonucleotide + Ammonia (R02322, EC 3.5.1.42). Catalysed by nicotinamide-nucleotide amidase: GR316_02525.
  Deoxycytidine <=> Deoxyuridine. Deoxycytidine + H2O <=> Deoxyuridine + Ammonia (R02485, EC 3.5.4.5). Catalysed by cytidine deaminase: GR316_10900.
  Deoxyuridine <=> dUMP. ATP + Deoxyuridine <=> ADP + dUMP (R02099, EC 2.7.1.21). Catalysed by thymidine kinase: GR316_05985.
  Deoxyuridine <=> dUMP. dUMP + H2O <=> Deoxyuridine + Orthophosphate (R02102, EC 3.1.3.5, 3.1.3.89). Catalysed by 5'/3'-nucleotidase: surE; 5'-nucleotidase: GR316_09130; 5'-nucleotidase / UDP-sugar diphosphatase: GR316_00440.
  Deoxyuridine <=> Uracil. Deoxyuridine + Orthophosphate <=> Uracil + 2-Deoxy-D-ribose 1-phosphate (R02484, EC 2.4.2.4, 2.4.2.1). Catalysed by thymidine phosphorylase: GR316_10905; purine-nucleoside phosphorylase: GR316_00135; purine-nucleoside phosphorylase: deoD.
  (R)-Lactaldehyde <=> Methylglyoxal. (R)-Lactaldehyde + NAD+ <=> Methylglyoxal + NADH + H+ (R02527, EC 1.1.1.79). Catalysed by glyoxylate/hydroxypyruvate reductase: GR316_10605, GR316_12560.
  (R)-S-Lactoylglutathione <=> Methylglyoxal. (R)-S-Lactoylglutathione <=> Glutathione + Methylglyoxal (R02530, EC 4.4.1.5). Catalysed by lactoylglutathione lyase: GR316_03840, GR316_13070.
  beta-D-Fructose 6-phosphate <=> alpha-D-Glucose 6-phosphate. alpha-D-Glucose 6-phosphate <=> beta-D-Fructose 6-phosphate (R02740, EC 5.3.1.9). Catalysed by glucose-6-phosphate isomerase: GR316_03570.
  2-Deoxy-D-ribose 1-phosphate <=> 2-Deoxy-D-ribose 5-phosphate (R02749, EC 5.4.2.7). Catalysed by phosphopentomutase: GR316_10910.
  2-Deoxy-D-ribose 5-phosphate <=> D-Glyceraldehyde 3-phosphate. 2-Deoxy-D-ribose 5-phosphate <=> D-Glyceraldehyde 3-phosphate + Acetaldehyde (R01066, EC 4.1.2.4). Catalysed by deoxyribose-phosphate aldolase: deoC (GR316_11885).
  3-Oxoacyl-[acyl-carrier protein] <=> (3R)-3-Hydroxyacyl-[acyl-carrier protein]. (3R)-3-Hydroxyacyl-[acyl-carrier protein] + NADP+ <=> 3-Oxoacyl-[acyl-carrier protein] + NADPH + H+ (R02767, EC 1.1.1.100). Catalysed by 3-oxoacyl-[acyl-carrier protein] reductase: fabG, GR316_03980, GR316_12745.
  (3R)-3-Hydroxyacyl-[acyl-carrier protein] <=> trans-2,3-Dehydroacyl-[acyl-carrier protein]. (3R)-3-Hydroxyacyl-[acyl-carrier protein] <=> trans-2,3-Dehydroacyl-[acyl-carrier protein] + H2O (R10208, EC 4.2.1.59). Catalysed by 3-hydroxyacyl-[acyl-carrier protein] dehydratase / trans-2-decenoyl-[acyl-carrier protein] isomerase: fabA; 3-hydroxyacyl-[acyl-carrier-protein] dehydratase: fabZ.
  UDP-N-acetylmuramoyl-L-alanine <=> UDP-N-acetylmuramoyl-L-alanyl-D-glutamate. ATP + UDP-N-acetylmuramoyl-L-alanine + D-Glutamate <=> ADP + Orthophosphate + UDP-N-acetylmuramoyl-L-alanyl-D-glutamate (R02783, EC 6.3.2.9). Catalysed by UDP-N-acetylmuramoylalanine--D-glutamate ligase: GR316_01215.
  UDP-N-acetylmuramoyl-L-alanyl-gamma-D-glutamyl-L-lysine <=> UDPMurNAc(oyl-L-Ala-D-gamma-Glu-L-Lys-D-Ala-D-Ala). ATP + UDP-N-acetylmuramoyl-L-alanyl-gamma-D-glutamyl-L-lysine + D-Alanyl-D-alanine <=> ADP + Orthophosphate + UDPMurNAc(oyl-L-Ala-D-gamma-Glu-L-Lys-D-Ala-D-Ala) (R04573, EC 6.3.2.10). Catalysed by UDP-N-acetylmuramoyl-tripeptide--D-alanyl-D-alanine ligase: murF.
  UDPMurNAc(oyl-L-Ala-D-gamma-Glu-L-Lys-D-Ala-D-Ala) <=> MurAc(oyl-L-Ala-D-gamma-Glu-L-Lys-D-Ala-D-Ala)-diphospho-undecaprenol. UDPMurNAc(oyl-L-Ala-D-gamma-Glu-L-Lys-D-Ala-D-Ala) + di-trans,poly-cis-Undecaprenyl phosphate <=> UMP + MurAc(oyl-L-Ala-D-gamma-Glu-L-Lys-D-Ala-D-Ala)-diphospho-undecaprenol (R05629, EC 2.7.8.13). Catalysed by phospho-N-acetylmuramoyl-pentapeptide-transferase: GR316_01210.
  MurAc(oyl-L-Ala-D-gamma-Glu-L-Lys-D-Ala-D-Ala)-diphospho-undecaprenol <=> Undecaprenyl-diphospho-N-acetylmuramoyl-(N-acetylglucosamine)-L-alanyl-gamma-D-glutamyl-L-lysyl-D-alanyl-D-alanine. MurAc(oyl-L-Ala-D-gamma-Glu-L-Lys-D-Ala-D-Ala)-diphospho-undecaprenol + UDP-N-acetyl-alpha-D-glucosamine <=> Undecaprenyl-diphospho-N-acetylmuramoyl-(N-acetylglucosamine)-L-alanyl-gamma-D-glutamyl-L-lysyl-D-alanyl-D-alanine + UDP (R05662, EC 2.4.1.227). Catalysed by UDP-N-acetylglucosamine--N-acetylmuramyl-(pentapeptide) pyrophosphoryl-undecaprenol N-acetylglucosamine transferase: murG.
  XTP <=> Xanthosine 5'-phosphate. XTP + H2O <=> Xanthosine 5'-phosphate + Diphosphate (R02720, EC 3.6.1.66). Catalysed by XTP/dITP diphosphohydrolase: rdgB.
  Pantetheine <=> Pantetheine 4'-phosphate. ATP + Pantetheine <=> ADP + Pantetheine 4'-phosphate (R02971, EC 2.7.1.33). Catalysed by type III pantothenate kinase: GR316_04005.
  UDP-N-acetylmuramoyl-L-alanine <=> UDP-N-acetylmuramate. ATP + UDP-N-acetylmuramate + L-Alanine <=> ADP + Orthophosphate + UDP-N-acetylmuramoyl-L-alanine (R03193, EC 6.3.2.8). Catalysed by UDP-N-acetylmuramate--alanine ligase: GR316_01230.
  2-Carboxy-2,5-dihydro-5-oxofuran-2-acetate <=> 2-Oxo-2,3-dihydrofuran-5-acetate. 2-Carboxy-2,5-dihydro-5-oxofuran-2-acetate <=> 2-Oxo-2,3-dihydrofuran-5-acetate + CO2 (R03470, EC 4.1.1.44). Catalysed by 4-carboxymuconolactone decarboxylase: GR316_08715.
  2',3'-Cyclic AMP <=> 3'-AMP. 2',3'-Cyclic AMP + H2O <=> 3'-AMP (R03537, EC 3.1.4.16). Catalysed by 2',3'-cyclic-nucleotide 2'-phosphodiesterase / 3'-nucleotidase: cpdB (GR316_00255), GR316_02685; 2',3'-cyclic-nucleotide 2'-phosphodiesterase: GR316_11345.
  3'-AMP <=> Adenosine. 3'-AMP + H2O <=> Adenosine + Orthophosphate (R01562, EC 3.1.3.6). Catalysed by 2',3'-cyclic-nucleotide 2'-phosphodiesterase / 3'-nucleotidase: cpdB, GR316_02685; 5'/3'-nucleotidase: surE.
  2',3'-Cyclic UMP <=> 3'-UMP. 2',3'-Cyclic UMP + H2O <=> 3'-UMP (R03538, EC 3.1.4.16). Catalysed by 2',3'-cyclic-nucleotide 2'-phosphodiesterase / 3'-nucleotidase: cpdB, GR316_02685; 2',3'-cyclic-nucleotide 2'-phosphodiesterase: GR316_11345.
  3'-UMP <=> Uridine. 3'-UMP + H2O <=> Uridine + Orthophosphate (R01877, EC 3.1.3.6). Catalysed by 2',3'-cyclic-nucleotide 2'-phosphodiesterase / 3'-nucleotidase: cpdB, GR316_02685; 5'/3'-nucleotidase: surE.
  Carbamate <=> Carbamoyl phosphate. ATP + Carbamate <=> ADP + Carbamoyl phosphate (R01395, EC 6.3.5.5). Catalysed by carbamoyl-phosphate synthase large subunit: carB; carbamoyl-phosphate synthase small subunit: carA.
  L-Selenocysteine <=> L-Alanine + Hydrogen selenide. L-Selenocysteine + Reduced acceptor <=> Hydrogen selenide + L-Alanine + Acceptor (R03599, EC 4.4.1.16). Catalysed by cysteine desulfurase / selenocysteine lyase: sufS (GR316_03445).
  Phylloquinone <=> Phylloquinol. Phylloquinone + NADH + H+ <=> Phylloquinol + NAD+ (R03816, EC 1.6.5.2). Catalysed by NAD(P)H dehydrogenase (quinone): wrbA.
  Glutaminyl-tRNA <=> L-Glutamyl-tRNA(Gln). Glutaminyl-tRNA + L-Glutamate + Orthophosphate + ADP <=> L-Glutamyl-tRNA(Gln) + L-Glutamine + ATP + H2O (R03905, EC 6.3.5.7). Catalysed by aspartyl-tRNA(Asn)/glutamyl-tRNA(Gln) amidotransferase subunit A: GR316_09525, gatA (GR316_11905); aspartyl-tRNA(Asn)/glutamyl-tRNA(Gln) amidotransferase subunit B: gatB (GR316_04440); aspartyl-tRNA(Asn)/glutamyl-tRNA(Gln) amidotransferase subunit C: gatC (GR316_11910).
  2',3'-Cyclic CMP <=> 3'-CMP. 2',3'-Cyclic CMP + H2O <=> 3'-CMP (R03929, EC 3.1.4.16). Catalysed by 2',3'-cyclic-nucleotide 2'-phosphodiesterase / 3'-nucleotidase: cpdB, GR316_02685; 2',3'-cyclic-nucleotide 2'-phosphodiesterase: GR316_11345.
  3'-CMP <=> Cytidine. 3'-CMP + H2O <=> Cytidine + Orthophosphate (R02370, EC 3.1.3.6). Catalysed by 2',3'-cyclic-nucleotide 2'-phosphodiesterase / 3'-nucleotidase: cpdB, GR316_02685; 5'/3'-nucleotidase: surE.
  Tetrachlorohydroquinone <=> 2,3,6-Trichlorohydroquinone. Tetrachlorohydroquinone + 2 Glutathione <=> 2,3,6-Trichlorohydroquinone + Glutathione disulfide + Hydrochloric acid (R05402, EC 1.21.4.5). Catalysed by tetrachlorohydroquinone reductive dehalogenase: GR316_05145.
  alpha-D-Galactosyl-(1->4)-beta-D-galactosyl-(1->4)-beta-D-glucosyl-(1<->1)-ceramide <=> Lactosylceramide. alpha-D-Galactosyl-(1->4)-beta-D-galactosyl-(1->4)-beta-D-glucosyl-(1<->1)-ceramide + H2O <=> D-Galactose + Lactosylceramide (R03618, EC 3.2.1.22). Catalysed by alpha-galactosidase: GR316_12440.
  trans-3-Hydroxy-L-proline <=> 1-Pyrroline-2-carboxylate. trans-3-Hydroxy-L-proline <=> 1-Pyrroline-2-carboxylate + H2O (R04374, EC 4.2.1.77). Catalysed by trans-L-3-hydroxyproline dehydratase: GR316_11100.
  3-(3-Hydroxyphenyl)propanoic acid <=> 3-(2,3-Dihydroxyphenyl)propanoate. 3-(3-Hydroxyphenyl)propanoic acid + Oxygen + NADH + H+ <=> 3-(2,3-Dihydroxyphenyl)propanoate + H2O + NAD+ (R06786, EC 1.14.13.127). Catalysed by 3-(3-hydroxy-phenyl)propionate hydroxylase: GR316_13580.
  Phenylpropanoate <=> cis-3-(Carboxy-ethyl)-3,5-cyclo-hexadiene-1,2-diol. Phenylpropanoate + Oxygen + NADH + H+ <=> cis-3-(Carboxy-ethyl)-3,5-cyclo-hexadiene-1,2-diol + NAD+ (R06782, EC 1.14.12.19). Catalysed by 3-phenylpropionate/trans-cinnamate dioxygenase ferredoxin reductase component: GR316_06605.
  L-Selenocystathionine <=> Selenohomocysteine. L-Selenocystathionine + H2O <=> Selenohomocysteine + Ammonia + Pyruvate (R04941, EC 4.4.1.13). Catalysed by cysteine-S-conjugate beta-lyase: GR316_09700.
  Selenohomocysteine <=> L-Selenomethionine. Selenohomocysteine + 5-Methyltetrahydropteroyltri-L-glutamate <=> L-Selenomethionine + Tetrahydropteroyltri-L-glutamate (R09365, EC 2.1.1.14). Catalysed by 5-methyltetrahydropteroyltriglutamate--homocysteine methyltransferase: GR316_07990.
  L-Selenomethionine <=> Selenomethionyl-tRNA(Met). ATP + L-Selenomethionine + tRNA(Met) <=> AMP + Diphosphate + Selenomethionyl-tRNA(Met) (R04773, EC 6.1.1.10). Catalysed by methionyl-tRNA synthetase: GR316_00010.
  2',3'-Cyclic GMP <=> Guanosine 3'-phosphate. 2',3'-Cyclic GMP + H2O <=> Guanosine 3'-phosphate (R05135, EC 3.1.4.16). Catalysed by 2',3'-cyclic-nucleotide 2'-phosphodiesterase / 3'-nucleotidase: cpdB, GR316_02685; 2',3'-cyclic-nucleotide 2'-phosphodiesterase: GR316_11345.
  Guanosine 3'-phosphate <=> Guanosine. Guanosine 3'-phosphate + H2O <=> Guanosine + Orthophosphate (R02148, EC 3.1.3.6). Catalysed by 2',3'-cyclic-nucleotide 2'-phosphodiesterase / 3'-nucleotidase: cpdB, GR316_02685; 5'/3'-nucleotidase: surE.
  trans-3-Chloroallyl aldehyde <=> trans-3-Chloro-2-propene-1-ol. trans-3-Chloro-2-propene-1-ol + NAD+ <=> trans-3-Chloroallyl aldehyde + NADH + H+ (R05233, EC 1.1.1.1). Catalysed by S-(hydroxymethyl)glutathione dehydrogenase / alcohol dehydrogenase: GR316_00905.
  cis-3-Chloroallyl aldehyde <=> cis-3-Chloro-2-propene-1-ol. cis-3-Chloro-2-propene-1-ol + NAD+ <=> cis-3-Chloroallyl aldehyde + NADH + H+ (R05234, EC 1.1.1.1). Catalysed by S-(hydroxymethyl)glutathione dehydrogenase / alcohol dehydrogenase: GR316_00905.
  Chloroacetic acid <=> Glycolate. Chloroacetic acid + H2O <=> Glycolate + Hydrochloric acid (R05287, EC 3.8.1.2). Catalysed by 2-haloacid dehalogenase: GR316_04320.
  2,6-Dichlorohydroquinone <=> 2,3,6-Trichlorohydroquinone. 2,3,6-Trichlorohydroquinone + 2 Glutathione <=> 2,6-Dichlorohydroquinone + Glutathione disulfide + Hydrochloric acid (R05403, EC 1.21.4.5). Catalysed by tetrachlorohydroquinone reductive dehalogenase: GR316_05145.
  L-Allothreonine <=> Glycine. L-Allothreonine <=> Glycine + Acetaldehyde (R06171, EC 4.1.2.48). Catalysed by threonine aldolase: GR316_05545.
  Ethanol <=> Acetaldehyde. Ethanol + Ubiquinone <=> Acetaldehyde + Ubiquinol (R09479, EC 1.1.5.5). Catalysed by alcohol dehydrogenase (quinone), cytochrome c subunit: GR316_11525.
  FADH2 <=> FAD. FADH2 + NAD+ <=> FAD + NADH + H+ (R09748, EC 1.5.1.36). Catalysed by flavin-dependent trigonelline monooxygenase, reductase component: GR316_12530.
  (S)-2-Aminobutanoate <=> 2-Oxobutanoate. (S)-2-Aminobutanoate + 2-Oxoglutarate <=> 2-Oxobutanoate + L-Glutamate (R10991, EC 2.6.1.42). Catalysed by branched-chain amino acid aminotransferase: GR316_00180, GR316_07465.
  (S)-2-Aminobutanoate <=> gamma-L-Glutamyl-L-2-aminobutyrate. ATP + L-Glutamate + (S)-2-Aminobutanoate <=> ADP + Orthophosphate + gamma-L-Glutamyl-L-2-aminobutyrate (R10993, EC 6.3.2.2). Catalysed by glutamate---cysteine ligase: GR316_10390.
  gamma-L-Glutamyl-L-2-aminobutyrate <=> Ophthalmate. ATP + gamma-L-Glutamyl-L-2-aminobutyrate + Glycine <=> ADP + Orthophosphate + Ophthalmate (R10994, EC 6.3.2.3). Catalysed by glutathione synthase: gshB.
  Oxamate <=> Oxalate. Oxamate + H2O <=> Oxalate + Ammonia (R11617, EC 3.5.1.126). Catalysed by oxamate amidohydrolase: GR316_09400.
  H. pylori KDO2-lipid IVA <=> Stearoyl-KDO2-lipid IVA. Octadecanoyl-[acyl-carrier protein] + H. pylori KDO2-lipid IVA <=> Stearoyl-KDO2-lipid IVA + Acyl-carrier protein (R12193, EC 2.3.1.-). Catalysed by Kdo2-lipid IVA lauroyltransferase/acyltransferase: GR316_02920.
  Acyl-[acyl-carrier protein] <=> Acyl phosphate. Acyl-[acyl-carrier protein] + Orthophosphate <=> Acyl phosphate + Acyl-carrier protein (R12240, EC 2.3.1.274). Catalysed by phosphate acyltransferase: plsX (GR316_04535).
  Acyl-[acyl-carrier protein] + Malonyl-[acyl-carrier protein] <=> 3-Oxoacyl-[acyl-carrier protein] + CO2 + Acyl-carrier protein (R02768, EC 2.3.1.179, 2.3.1.41). Catalysed by 3-oxoacyl-[acyl-carrier-protein] synthase I: fabB; 3-oxoacyl-[acyl-carrier-protein] synthase II: fabF.

[Other genes on the map]
  petA (GR316_09005): ubiquinol-cytochrome c reductase iron-sulfur subunit [K00411; EC 7.1.1.8]
  GR316_05575: F0F1 ATP synthase subunit alpha [K02111; EC 7.1.2.2, 7.2.2.1]
  atpD (GR316_05565): F0F1 ATP synthase subunit beta [K02112; EC 7.1.2.2, 7.2.2.1]
  GR316_00755: hypothetical protein [K02274; EC 7.1.1.9]
  GR316_02610: cytochrome ubiquinol oxidase subunit I [K02274; EC 7.1.1.9]
  GR316_02605: c-type cytochrome [K02275; EC 7.1.1.9]
  cyoD (GR316_07325): cytochrome o ubiquinol oxidase subunit IV [K02300]
  cyoD (GR316_09380): cytochrome o ubiquinol oxidase subunit IV [K02300]
  nagB (GR316_12845): glucosamine-6-phosphate deaminase [K02564; EC 3.5.99.6]
  GR316_01195: penicillin-binding protein 2 [K03587; EC 3.4.16.4]
  mtgA (GR316_07475): monofunctional biosynthetic peptidoglycan transglycosylase [K03814; EC 2.4.99.28]
  GR316_11645: FAD-dependent oxidoreductase [K03885; EC 1.6.5.9]
  GR316_01685: PBP1A family penicillin-binding protein [K05366; EC 2.4.99.28, 3.4.16.4]
  mrdA (GR316_10615): penicillin-binding protein 2 [K05515; EC 3.4.16.4]
  GR316_00815: D-alanyl-D-alanine carboxypeptidase [K07258; EC 3.4.16.4]
  dacB (GR316_01390): D-alanyl-D-alanine carboxypeptidase/D-alanyl-D-alanine-endopeptidase [K07259; EC 3.4.16.4, 3.4.21.-]
  GR316_00910: c-type cytochrome [K08738]
  ctaD (GR316_12895): cytochrome c oxidase subunit I [K15408; EC 7.1.1.9]
  GR316_04930: LLM class flavin-dependent oxidoreductase [K26058; EC 1.14.14.181]

[Modules complete in this genome]
  Valine/isoleucine biosynthesis, pyruvate => valine / 2-oxobutanoate => isoleucine (M00019)
  Serine biosynthesis, glycerate-3P => serine (M00020)
  Cysteine biosynthesis, serine => cysteine (M00021)
  Shikimate pathway, phosphoenolpyruvate + erythrose-4P => chorismate (M00022)
  Tryptophan biosynthesis, chorismate => tryptophan (M00023)
  Phenylalanine biosynthesis, chorismate => phenylpyruvate => phenylalanine (M00024)
  C10-C20 isoprenoid biosynthesis, bacteria (M00364)
  Ornithine biosynthesis, glutamate => ornithine (M00028)
  De novo purine biosynthesis, PRPP + glutamine => IMP (M00048)
  Adenine ribonucleotide biosynthesis, IMP => ADP,ATP (M00049)
  Guanine ribonucleotide biosynthesis, IMP => GDP,GTP (M00050)
  Pyrimidine ribonucleotide biosynthesis, UMP => UDP/UTP,CDP/CTP (M00052)
  Polyamine biosynthesis, arginine => ornithine => putrescine (M00134)
  Deoxyribonucleotide biosynthesis, ADP/GDP/CDP/UDP => dATP/dGTP/dCTP/dUTP (M00053)
  Tyrosine biosynthesis, chorismate => arogenate => tyrosine (M00040)
  NADH:quinone oxidoreductase, prokaryotes (M00144)
  Succinate dehydrogenase, prokaryotes (M00149)
  Citrate cycle, first carbon oxidation, oxaloacetate => 2-oxoglutarate (M00010)
  Citrate cycle, second carbon oxidation, 2-oxoglutarate => oxaloacetate (M00011)
  Glycolysis, core module involving three-carbon compounds (M00002)
  Gluconeogenesis, oxaloacetate => fructose-6P (M00003)
  PRPP biosynthesis, ribose-5P => PRPP (M00005)
  Glutathione biosynthesis, glutamate => glutathione (M00118)
  Pentose phosphate pathway, non-oxidative phase, fructose-6P => ribose-5P (M00007)
  Entner-Doudoroff pathway, glucose-6P => glyceraldehyde-3P + pyruvate (M00008)
  Citrate cycle (TCA cycle, Krebs cycle) (M00009)
  Proline biosynthesis, glutamate => proline (M00015)
  Lysine biosynthesis, succinyl-DAP pathway, aspartate => lysine (M00016)
  Coenzyme A biosynthesis, pantothenate => CoA (M00120)
  C5 isoprenoid biosynthesis, non-mevalonate pathway (M00096)
  Lycopene biosynthesis, geranylgeranyl-PP => lycopene (M00097)
  Cytochrome bc1 complex respiratory unit (M00151)
  Cytochrome c oxidase, prokaryotes (M00155)
  UDP-Glc biosynthesis, Glc => UDP-Glc (M00549)
  Galactonate degradation, De Ley-Doudoroff pathway, galactonate => glycerate-3P (M00552)
  Betaine biosynthesis, choline => betaine (M00555)
  Glycine cleavage system (M00621)
  Nicotinate degradation, nicotinate => fumarate (M00622)
  Trehalose biosynthesis, D-glucose-1P => trehalose (M00565)
  Isoleucine biosynthesis, threonine => 2-oxobutanoate => isoleucine (M00570)
  F-type ATPase, prokaryotes and chloroplasts (M00157)
  Leucine biosynthesis, 2-oxoisovalerate => 2-oxoisocaproate (M00432)
  Fatty acid biosynthesis, initiation (M00082)
  Fatty acid biosynthesis, elongation (M00083)
  Pyruvate oxidation, pyruvate => acetyl-CoA (M00307)
  Phosphatidylcholine (PC) biosynthesis, PE => PC (M00091)
  Phosphatidylethanolamine (PE) biosynthesis, PA => PS => PE (M00093)
  CAM (Crassulacean acid metabolism), light (M00169)
  Arginine biosynthesis, ornithine => arginine (M00844)
  dTDP-L-Rha biosynthesis, Glc-1P => dTDP-L-Rha (M00793)
  Glycogen biosynthesis, glucose-1P => glycogen/starch (M00854)
  Lipoic acid biosynthesis, plants and bacteria, octanoyl-ACP => dihydrolipoyl-E2/H (M00881)
  Molybdenum cofactor biosynthesis, GTP => molybdenum cofactor (M00880)
  Pyrimidine deoxyribonucleotide biosynthesis, UDP => dTTP (M00938)
  Proline degradation, proline => glutamate (M00970)
  Guanine ribonucleotide degradation, GMP => Urate (M00959)
  UDP-GlcNAc biosynthesis, prokaryotes, Fru-6P => UDP-GlcNAc (M00909)
  Adenine ribonucleotide degradation, AMP => Urate (M00958)
  Thiamine salvage pathway, HMP/HET => TMP (M00899)
  UDP-MurNAc biosynthesis, Fru-6P => UDP-MurNAc (M00995)
  PreQ1 biosynthesis, GTP => 7-Aminomethyl-7-deazaguanine (M00988)
  UDP-GlcA/GalA biosynthesis, UDP-Glc => UDP-GlcA => UDP-GalA (M00999)
  UDP-Galf biosynthesis, UDP-Glc => UDP-Galf (M01004)
  Zeaxanthin biosynthesis, lycopene => beta-carotene => zeaxanthin (M01045)
  GDP-Man biosynthesis, Fru-6P => GDP-Man (M01000)
